Organism: Saccharomyces cerevisiae
Category: Metabolic

Summary
The biosynthesis of cardiolipin (CL) begins in the endoplasmic reticulum. Glycerone phosphate interacts with an NADPH resulting in the release of NADP and glycerol 3-phosphate. Glycerol 3-phosphate reacts with glycerol-3-phosphate O-acyltransferase resulting in the release of 1-acyl-sn-glycerol 3-phosphate (lysophosphatidic acid or LysoPA). The resulting compound reacts with an acyl-CoA via lysophosphatidate acyltransferase, resulting in the release of a phosphatidic acid (PA or 1,2-diacyl-sn-glycerol 3-phosphate). Phosphatidic acid is transported to the mitochondrial outer membrane. Once in, it gets transported into the mitochondrial inner membrane. The phosphatidic acid reacts with cytidine triphosphate through a phosphatidate cytidyltransferase resulting in the release of a CDP-diacylglycerol (CDP-DG). The resulting compound reacts with a glycerol 3-phosphate through a CDP-diacylglycerol-glycerol-3-phosphate 3-phosphatidyltransferase resulting in the release of cytidine monophosphate and phosphatidylglycerophosphate (PGP). PGP reacts with phosphatidylglycerophosphatase GEP4 resulting in the release of phosphatidylglycerol (PG). PG reacts with a CDP-DG through a cardiolipin synthase resulting in the release of CL and cytidine monophosphate. Cardiolipin remodelling begins with the removal of an acyl chain to form 1-monolysocardiolipin (1-MLCL) via the lipase Cld1p. This is followed by the enzyme Taz1p transferring an acyl chain from a phospholipid (e.g. phosphatidylcholine) to reform cardiolipin.

Proteins
Glycerol-3-phosphate O-acyltransferase 2 (GPT2, P36148); Glycerol-3-phosphate O-acyltransferase 1 (SCT1, P32784); acyl-CoA:lyso-phospholipid acyltransferase (ALE1, Q08548); Probable 1-acyl-sn-glycerol-3-phosphate acyltransferase (SLC1, P33333); Lipase 4 (TGL4, P36165); Lysophosphatidic acid:oleoyl-CoA acyltransferase 1 (LOA1, Q06508); Lipase 5 (TGL5, Q12043); CDP-diacylglycerol--glycerol-3-phosphate 3-phosphatidyltransferase (PGS1, P25578); Phosphatidate cytidylyltransferase, mitochondrial (TAM41, P53230); Phosphatidylglycerophosphatase GEP4, mitochondrial (GEP4, P38812); Protein UPS1, mitochondrial (UPS1, Q05776); Mitochondrial distribution and morphology protein 34 (MDM34, P53083); Phosphatidate cytidylyltransferase (CDS1, P38221); Mitochondrial distribution and morphology protein 35 (MDM35, O60200); Maintenance of mitochondrial morphology protein 1 (MMM1, P41800); Mitochondrial distribution and morphology protein 10 (MDM10, P18409); Mitochondrial distribution and morphology protein 12 (MDM12, Q92328); Cardiolipin synthase (CMP-forming) (CRD1, Q07560); lipase Cldp1 (CENPK1137D_3078, N1P9W4); transacylase Taz1p (CENPK1137D_1833, N1NWI7)

Metabolites
(2E)-Hexadecenoyl-CoA; 1-MLCL(0:0/16:0/16:0/16:0); 1-palmitoylglycerol 3-phosphate; 2-MLCL(16:0/16:0/16:0/0:0); CDP-DG(15:0/15:0); CDP-DG(15:1(11Z)/25:1(9Z)); CL(15:0/15:0/15:1(11Z)/25:1(9Z)); Coenzyme A; Cytidine monophosphate; Cytidine triphosphate; Glycerol 3-phosphate; Glycerone phosphate; Hydrogen Ion; NADP; NADPH; PA(15:0/15:0); PG(15:0/15:0); PGP(15:0/15:0); Palmityl-CoA; Phosphate; Pyrophosphate; Water

Reactions
1. Hydrogen Ion + Glycerone phosphate + NADPH => NADP + Glycerol 3-phosphate
2. (2E)-Hexadecenoyl-CoA + Glycerol 3-phosphate => Coenzyme A + 1-palmitoylglycerol 3-phosphate; catalysed by Glycerol-3-phosphate O-acyltransferase (GPT2, SCT1)
3. Palmityl-CoA + 1-palmitoylglycerol 3-phosphate => Coenzyme A + PA(15:0/15:0); catalysed by oleoyl-CoA: lysophosphatidate acyltransferase (LOA1, ALE1, TGL4, SLC1, TGL5)
4. Transport: PA(15:0/15:0) [Mitochondrial Outer Membrane] => PA(15:0/15:0) [Inner Membrane]; transporter: Ups1/Mdm35p heterodimer (UPS1, MDM35)
5. Transport: PA(15:0/15:0) [Endoplasmic Reticulum] => PA(15:0/15:0) [Mitochondrial Outer Membrane]; transporter: ERMES COMPLEX (MMM1, MDM12, MDM10, MDM34)
6. Cytidine triphosphate + Hydrogen Ion + PA(15:0/15:0) => CDP-DG(15:0/15:0) + Pyrophosphate; catalysed by Phosphatidate cytidylyltransferase (CDS1, TAM41); EC 2.7.7.41
7. CDP-DG(15:0/15:0) + Glycerol 3-phosphate => Cytidine monophosphate + PGP(15:0/15:0) + Hydrogen Ion; catalysed by CDP-diacylglycerol--glycerol-3-phosphate 3-phosphatidyltransferase (PGS1); EC 2.7.8.5
8. Water + PGP(15:0/15:0) => PG(15:0/15:0) + Phosphate; catalysed by Phosphatidylglycerophosphatase GEP4, mitochondrial (GEP4); EC 3.1.3.27
9. CDP-DG(15:1(11Z)/25:1(9Z)) + PG(15:0/15:0) => Cytidine monophosphate + Hydrogen Ion + CL(15:0/15:0/15:1(11Z)/25:1(9Z)); catalysed by Cardiolipin synthase (CMP-forming) (CRD1); EC 2.7.8.41
10. CL(15:0/15:0/15:1(11Z)/25:1(9Z)) => CL(15:0/15:0/15:1(11Z)/25:1(9Z)) (the change is not specified)
11. CL(15:0/15:0/15:1(11Z)/25:1(9Z)) => 1-MLCL(0:0/16:0/16:0/16:0); catalysed by lipase Cldp1 (CENPK1137D_3078)
12. 1-MLCL(0:0/16:0/16:0/16:0) => 2-MLCL(16:0/16:0/16:0/0:0)
13. 2-MLCL(16:0/16:0/16:0/0:0) => 2-MLCL(16:0/16:0/16:0/0:0) (the change is not specified)
14. 2-MLCL(16:0/16:0/16:0/0:0) => CL(15:0/15:0/15:1(11Z)/25:1(9Z)); catalysed by transacylase Taz1p (CENPK1137D_1833)

Pathway: Cardiolipin Biosynthesis CL(15:0/15:0/15:1(11Z)/25:1(9Z)) (SMP0010532, PW011390)